A KEGG organism pathway
Organism: Sphingobium sp. JS3065 (Prokaryotes > Bacteria > Alphaproteobacteria > Sphingobium)
Projected from a reference pathway through KEGG orthologs, so not all of it need apply to this organism.
Only part of this genome's gene assignments is listed here.

Reaction sequence 1 (genes listed for only part of it):
1) UDP => dUDP. Reaction R02018.
2) dUDP <=> dUTP. ATP + dUDP <=> ADP + dUTP (R02331, EC 2.7.4.6). Catalysed by nucleoside-diphosphate kinase: ndk (NUH86_11245).
3) dUTP => dUMP. dUTP + H2O <=> dUMP + Diphosphate (R02100, EC 3.6.1.23). Catalysed by dUTP diphosphatase: dut (NUH86_11320).
4) dUMP => dTMP. dUMP + 5,10-Methylenetetrahydrofolate <=> Dihydrofolate + dTMP (R02101, EC 2.1.1.45). Catalysed by thymidylate synthase: thyA (NUH86_02990).
5) dTMP => dTDP. ATP + dTMP <=> ADP + dTDP (R02094, EC 2.7.4.9). Catalysed by dTMP kinase: tmk (NUH86_06080).
6) dTDP <=> dTTP. ATP + dTDP <=> ADP + dTTP (R02093, EC 2.7.4.6). Catalysed by nucleoside-diphosphate kinase: ndk.

Reaction sequence 2 (genes listed for only part of it):
1) UMP <=> UDP. ATP + UMP <=> ADP + UDP (R00158, EC 2.7.4.22). Catalysed by uridylate kinase: pyrH (NUH86_09300).
2) UDP <=> UTP. ATP + UDP <=> ADP + UTP (R00156, EC 2.7.4.6). Catalysed by nucleoside-diphosphate kinase: ndk.
3) UTP => CTP. Reaction R00571 or R00573.
4) CTP <=> CDP. ATP + CDP <=> ADP + CTP (R00570, EC 2.7.4.6). Catalysed by nucleoside-diphosphate kinase: ndk.

Further reactions:
* L-Glutamine => Carbamoyl phosphate. 2 ATP + L-Glutamine + HCO3- + H2O <=> 2 ADP + Orthophosphate + L-Glutamate + Carbamoyl phosphate (R00575, EC 6.3.5.5). Catalysed by carbamoyl-phosphate synthase small subunit: carA (NUH86_07260).
* N-Carbamoyl-L-aspartate <=> (S)-Dihydroorotate. (S)-Dihydroorotate + H2O <=> N-Carbamoyl-L-aspartate (R01993, EC 3.5.2.3). Catalysed by dihydroorotase: NUH86_19825.
* Orotate + 5-Phospho-alpha-D-ribose 1-diphosphate <=> Orotidine 5'-phosphate. Orotidine 5'-phosphate + Diphosphate <=> Orotate + 5-Phospho-alpha-D-ribose 1-diphosphate (R01870, EC 2.4.2.10). Catalysed by orotate phosphoribosyltransferase: pyrE (NUH86_15165).
* Orotidine 5'-phosphate => UMP. Orotidine 5'-phosphate <=> UMP + CO2 (R00965, EC 4.1.1.23). Catalysed by orotidine-5'-phosphate decarboxylase: pyrF (NUH86_08810).
* UMP => Uridine. UMP + H2O <=> Uridine + Orthophosphate (R00963, EC 3.1.3.5). Catalysed by 5'/3'-nucleotidase: surE (NUH86_09885).
* dUMP => dUDP. ATP + dUMP <=> ADP + dUDP (R02098, EC 2.7.4.9). Catalysed by dTMP kinase: tmk.
* dUMP => Deoxyuridine. dUMP + H2O <=> Deoxyuridine + Orthophosphate (R02102, EC 3.1.3.5). Catalysed by 5'/3'-nucleotidase: surE.
* Deoxyuridine <=> Uracil. Deoxyuridine + Orthophosphate <=> Uracil + 2-Deoxy-D-ribose 1-phosphate (R02484, EC 2.4.2.4). Catalysed by thymidine phosphorylase: NUH86_02255, NUH86_04660.
* dTMP => Thymidine. dTMP + H2O <=> Thymidine + Orthophosphate (R01569, EC 3.1.3.5). Catalysed by 5'/3'-nucleotidase: surE.
* Thymidine <=> Thymine + 2-Deoxy-D-ribose 1-phosphate. Thymidine + Orthophosphate <=> Thymine + 2-Deoxy-D-ribose 1-phosphate (R01570, EC 2.4.2.4). Catalysed by thymidine phosphorylase: NUH86_02255, NUH86_04660.
* dTTP => dTMP. dTTP + H2O <=> dTMP + Diphosphate (R11323, EC 3.6.1.9). Catalysed by nucleoside triphosphate diphosphatase: mazG (NUH86_06120).
* UTP => UMP. UTP + H2O <=> UMP + Diphosphate (R00662, EC 3.6.1.9). Catalysed by nucleoside triphosphate diphosphatase: mazG.
* CTP => CMP. CTP + H2O <=> CMP + Diphosphate (R00515, EC 3.6.1.9). Catalysed by nucleoside triphosphate diphosphatase: mazG.
* CMP => Cytidine. CMP + H2O <=> Cytidine + Orthophosphate (R00511, EC 3.1.3.5). Catalysed by 5'/3'-nucleotidase: surE.
* CMP <=> CDP. ATP + CMP <=> ADP + CDP (R00512, EC 2.7.4.25). Catalysed by CMP/dCMP kinase: cmk (NUH86_06805).
* dCDP <=> dCTP. ATP + dCDP <=> ADP + dCTP (R02326, EC 2.7.4.6). Catalysed by nucleoside-diphosphate kinase: ndk.
* dCMP => Deoxycytidine. dCMP + H2O <=> Deoxycytidine + Orthophosphate (R01664, EC 3.1.3.5). Catalysed by 5'/3'-nucleotidase: surE.
* dCMP <=> dCDP. ATP + dCMP <=> ADP + dCDP (R01665, EC 2.7.4.25). Catalysed by CMP/dCMP kinase: cmk.
* 2'-Deoxy-5-hydroxymethylcytidine-5'-diphosphate => 2'-Deoxy-5-hydroxymethylcytidine-5'-triphosphate. 2'-Deoxy-5-hydroxymethylcytidine-5'-diphosphate + ATP <=> 2'-Deoxy-5-hydroxymethylcytidine-5'-triphosphate + ADP (R00139, EC 2.7.4.6). Catalysed by nucleoside-diphosphate kinase: ndk.
* dCTP => dUTP. dCTP + H2O <=> dUTP + Ammonia (R02325, EC 3.5.4.13). Catalysed by dCTP deaminase: dcd (NUH86_08745).
* 3'-UMP => Uridine. 3'-UMP + H2O <=> Uridine + Orthophosphate (R01877, EC 3.1.3.6). Catalysed by 5'/3'-nucleotidase: surE.
* 3'-CMP => Cytidine. 3'-CMP + H2O <=> Cytidine + Orthophosphate (R02370, EC 3.1.3.6). Catalysed by 5'/3'-nucleotidase: surE.

The pathway described above: Pyrimidine metabolism - Sphingobium sp. JS3065
KEGG pathway spjs00240
Class: Metabolism > Nucleotide metabolism

Modules complete in this genome:
* Pyrimidine deoxyribonucleotide biosynthesis, UDP => dTTP (M00938)
